De Novo Triacylglycerol Biosynthesis TG(10:0/i-16:0/i-16:0) (SMP0101574, PW102614)

Organism: Mus musculus
Category: Metabolic

Steps
1. NADH + Dihydroxyacetone phosphate + Hydrogen Ion => NAD + Glycerol 3-phosphate; enzyme: Glycerol-3-phosphate dehydrogenase [NAD(+)], cytoplasmic (Gpd1)
2. Decanoyl-CoA + Glycerol 3-phosphate => Coenzyme A + LPA(10:0/0:0); enzyme: Glycerol-3-phosphate acyltransferase 1, mitochondrial (Gpam)
3. Transport: LPA(10:0/0:0) [Mitochondrial Outer Membrane] => LPA(10:0/0:0) [Endoplasmic Reticulum Membrane]
4. Isohexadecanoyl-CoA + LPA(10:0/0:0) => Coenzyme A + PA(10:0/i-16:0); enzyme: 1-acyl-sn-glycerol-3-phosphate acyltransferase beta (Agpat2)
5. Water + PA(10:0/i-16:0) => DG(10:0/i-16:0/0:0) + Phosphate; enzyme: Phosphatidate phosphatase LPIN1 (Lpin1)
6. Isohexadecanoyl-CoA + DG(10:0/i-16:0/0:0) => Coenzyme A + TG(10:0/i-16:0/i-16:0); enzyme: Diacylglycerol O-acyltransferase 1 (Dgat1)

Linked pathways
Glycolysis via Dihydroxyacetone phosphate

Proteins
Diacylglycerol O-acyltransferase 1 (Dgat1, Q9Z2A7); Glycerol-3-phosphate acyltransferase 1, mitochondrial (Gpam, Q61586); Phosphatidate phosphatase LPIN1 (Lpin1, Q91ZP3); 1-acyl-sn-glycerol-3-phosphate acyltransferase beta (Agpat2, Q8K3K7); Glycerol-3-phosphate dehydrogenase [NAD(+)], cytoplasmic (Gpd1, P13707)

Metabolites
Coenzyme A; DG(10:0/i-16:0/0:0); Decanoyl-CoA; Dihydroxyacetone phosphate; Glycerol 3-phosphate; Hydrogen Ion; Isohexadecanoyl-CoA; LPA(10:0/0:0); NAD; NADH; PA(10:0/i-16:0); Phosphate; TG(10:0/i-16:0/i-16:0); Water

Description
A triglyceride (TG, triacylglycerol, TAG, or triacylglyceride) is an ester derived from glycerol and three fatty acids. Triglycerides are the main constituents of body fat in humans and other animals, as well as vegetable fat. They are also present in the blood to enable the bidirectional transference of adipose fat and blood glucose from the liver, and are a major component of human skin oils (Wikipedia). De novo biosynthesis of triglycerides is also known as the phosphatidic acid pathway, and it is mainly associated with the liver and adipose tissue. All membrane-localized enzymes are coloured dark green in the image. First, dihydroxyacetone phosphate (or glycerone phosphate) from glycolysis is used by the cytosolic enzyme glycerol-3-phosphate dehydrogenase [NAD(+)] to synthesize sn-glycerol 3-phosphate. Second, the mitochondrial outer membrane enzyme glycerol-3-phosphate acyltransferase esterifies an acyl-group to the sn-1 position of sn-glycerol 3-phosphate to form 1-acyl-sn-glycerol 3-phosphate (lysophosphatidic acid or LPA). The next three steps are localized to the endoplasmic reticulum membrane. The enzyme 1-acyl-sn-glycerol-3-phosphate acyltransferase converts LPA into phosphatidic acid (1,2-diacyl-sn-glycerol 3-phosphate) by esterifying an acyl-group to the sn-2 position of the glycerol backbone. Next, magnesium-dependent phosphatidate phosphatase catalyzes the conversion of phosphatidic acid into diacylglycerol. Last, the enzyme diacylglycerol O-acyltransferase synthesizes triacylglycerol from diacylglycerol and a fatty acyl-CoA.